superpathway of (Kdo)2-lipid A biosynthesis in Edwardsiella ictaluri
Subsystem of Edwardsiella_ictaluri_Metacyc (JunGeng/Microbiota-D3), a genome-scale metabolic model of Edwardsiella ictaluri. It holds 4 reactions and 3 genes.

reaction | equation | compartment | EC | gene rule | PMID
PALMITOTRANS-RXN: palmitoleoyl acyltransferase | alpha-Kdo-(2->4)-alpha-Kdo-(2->6)-lipid IVA + O-(S-9Z-hexadecenoylpantetheine-4'-phosphoryl)-L-serine residue → Acyl carrier protein + Kdo2-(palmitoleoyl)-lipid IVA | system | 2.3.1.242 | lpxL [WP_015872515.1] | -
MYRPALMTRAN-RXN: myristoyl-acyl carrier protein-dependent acyltransferase | Kdo2-(palmitoleoyl)-lipid IVA + Myristoyl-ACP → Acyl carrier protein + (Kdo)2-lipid A, cold adapted | system | 2.3.1.243 | lpxM [WP_015870945.1] | -
LAUROYLACYLTRAN-RXN: lauroyl acyltransferase | Dodecanoyl-ACP + alpha-Kdo-(2->4)-alpha-Kdo-(2->6)-lipid IVA → Acyl carrier protein + alpha-Kdo-(2->4)-alpha-Kdo-(2->6)-(lauroyl)-lipid IVA | system | 2.3.1.241 | DB741_RS02475 [WP_015869970.1] | -
MYRISTOYLACYLTRAN-RXN: myristoyl-acyl carrier protein-dependent acyltransferase | alpha-Kdo-(2->4)-alpha-Kdo-(2->6)-(lauroyl)-lipid IVA + Myristoyl-ACP → Acyl carrier protein + alpha-D-Kdo-(2rarr4)-alpha-D-Kdo-(2rarr6)-lipid A | system | 2.3.1.243 | lpxM [WP_015870945.1] | -